EMBL GEMs Geodermatophilus obscurus DSM 43161: Membrane Lipid Metabolism
Organism: Geodermatophilus obscurus DSM 43161
52 reactions and 31 genes.
The model file names no subsystems; reactions are grouped by the subsystem or pathway that their identifiers have in BiGG, VMH, KEGG or MetaCyc, so a group may be only a fragment of its pathway.

reaction | equation | compartment | EC | gene rule | PMID
ACOAD1f: Acyl-CoA dehydrogenase (butanoyl-CoA) | Butanoyl-CoA + FAD <=> Crotonoyl-CoA + FADH2 | cytosol | 1.3.99.3 | WP_075012424.1 or WP_075012468.1 or WP_075012564.1 or WP_075013475.1 or WP_075014146.1 or WP_075014711.1 or WP_075015706.1 | -
ECOAH1: 3-hydroxyacyl-CoA dehydratase (3-hydroxybutanoyl-CoA) | (S)-3-Hydroxybutanoyl-CoA <=> Crotonoyl-CoA + H2O | cytosol | 4.2.1.55 | WP_075012469.1 or WP_075012511.1 or WP_075014549.1 or WP_075014897.1 or WP_083427512.1 | -
ACOAD2f: Acyl-CoA dehydrogenase (hexanoyl-CoA) | FAD + Hexanoyl-CoA (n-C6:0CoA) <=> FADH2 + Trans-Hex-2-enoyl-CoA | cytosol | 1.3.99.3 | WP_075012424.1 or WP_075012468.1 or WP_075012564.1 or WP_075013475.1 or WP_075014146.1 or WP_075014711.1 or WP_075015706.1 | -
ECOAH2: 3-hydroxyacyl-CoA dehydratase (3-hydroxyhexanoyl-CoA) | (S)-3-Hydroxyhexanoyl-CoA <=> H2O + Trans-Hex-2-enoyl-CoA | cytosol | 4.2.1.74 | WP_075012469.1 or WP_075012511.1 or WP_075014549.1 or WP_075014897.1 or WP_083427512.1 | -
ACOAD3f: Acyl-CoA dehydrogenase (octanoyl-CoA) | FAD + Octanoyl-CoA (n-C8:0CoA) <=> FADH2 + Trans-Oct-2-enoyl-CoA | cytosol | 1.3.99.3 | WP_075012424.1 or WP_075012468.1 or WP_075012564.1 or WP_075013475.1 or WP_075014146.1 or WP_075014711.1 or WP_075015706.1 | -
ECOAH3: 3-hydroxyacyl-CoA dehydratase (3-hydroxyoctanoyl-CoA) | (S)-3-Hydroxyoctanoyl-CoA <=> H2O + Trans-Oct-2-enoyl-CoA | cytosol | 4.2.1.74 | WP_075012469.1 or WP_075012511.1 or WP_075014549.1 or WP_075014897.1 or WP_083427512.1 | -
ACOAD5f: Acyl-CoA dehydrogenase (dodecanoyl-CoA) | Dodecanoyl-CoA (n-C12:0CoA) + FAD => Trans-Dodec-2-enoyl-CoA + FADH2 | cytosol | 1.3.99.3 | WP_075012424.1 or WP_075012468.1 or WP_075012564.1 or WP_075013475.1 or WP_075014146.1 or WP_075014711.1 or WP_075015706.1 | -
ECOAH5: 3-hydroxyacyl-CoA dehydratase (3-hydroxydodecanoyl-CoA) | (S)-3-Hydroxydodecanoyl-CoA <=> Trans-Dodec-2-enoyl-CoA + H2O | cytosol | 4.2.1.74 | WP_075012469.1 or WP_075012511.1 or WP_075014549.1 or WP_075014897.1 or WP_083427512.1 | -
ACOAD6f: Acyl-CoA dehydrogenase (tetradecanoyl-CoA) | FAD + Tetradecanoyl-CoA (n-C14:0CoA) <=> FADH2 + Trans-Tetradec-2-enoyl-CoA | cytosol | 1.3.99.3 | WP_075012424.1 or WP_075012468.1 or WP_075012564.1 or WP_075013475.1 or WP_075014146.1 or WP_075014711.1 or WP_075015706.1 | -
CTECOAI6: 3-cis-2-trans-enoyl-CoA isomerase | Tetradecenoyl-CoA (n-C14:1CoA) <=> Trans-Tetradec-2-enoyl-CoA | cytosol | 5.3.3.8 | WP_075012469.1 or WP_075012511.1 or WP_075014549.1 or WP_075014897.1 or WP_083427129.1 | -
ECOAH6: 3-hydroxyacyl-CoA dehydratase (3-hydroxytetradecanoyl-CoA) | (S)-3-Hydroxytetradecanoyl-CoA <=> H2O + Trans-Tetradec-2-enoyl-CoA | cytosol | 4.2.1.74 | WP_075012469.1 or WP_075012511.1 or WP_075014549.1 or WP_075014897.1 or WP_083427512.1 | -
ACOAD8f: Acyl-CoA dehydrogenase (octadecanoyl-CoA) | FAD + Stearoyl-CoA (n-C18:0CoA) <=> FADH2 + Trans-Octadec-2-enoyl-CoA | cytosol | - | WP_075012424.1 or WP_075012468.1 or WP_075012564.1 or WP_075013475.1 or WP_075014146.1 or WP_075014711.1 or WP_075015706.1 | -
CTECOAI8: 3-cis-2-trans-enoyl-CoA isomerase | Octadecenoyl-CoA (n-C18:1CoA) <=> Trans-Octadec-2-enoyl-CoA | cytosol | 5.3.3.8 | WP_075012469.1 or WP_075012511.1 or WP_075014549.1 or WP_075014897.1 or WP_083427129.1 | -
ECOAH8: 3-hydroxyacyl-CoA dehydratase (3-hydroxyoctadecanoyl-CoA) | (S)-3-Hydroxyoctadecanoyl-CoA <=> H2O + Trans-Octadec-2-enoyl-CoA | cytosol | 4.2.1.134 | WP_075012469.1 or WP_075012511.1 or WP_075014549.1 or WP_075014897.1 or WP_083427512.1 | -
CTECOAI7: 3-cis-2-trans-enoyl-CoA isomerase | Hexadecenoyl-CoA (n-C16:1CoA) <=> Trans-Hexadec-2-enoyl-CoA | cytosol | 5.3.3.8 | WP_075012469.1 or WP_075012511.1 or WP_075014549.1 or WP_075014897.1 or WP_083427129.1 | -
ACOAD7f: Acyl-CoA dehydrogenase (hexadecanoyl-CoA) | FAD + Palmitoyl-CoA (n-C16:0CoA) <=> FADH2 + Trans-Hexadec-2-enoyl-CoA | cytosol | 1.3.99.3 | WP_075012424.1 or WP_075012468.1 or WP_075012564.1 or WP_075013475.1 or WP_075014146.1 or WP_075014711.1 or WP_075015706.1 | -
ECOAH7: 3-hydroxyacyl-CoA dehydratase (3-hydroxyhexadecanoyl-CoA) | (S)-3-Hydroxyhexadecanoyl-CoA <=> H2O + Trans-Hexadec-2-enoyl-CoA | cytosol | 4.2.1.74 | WP_075012469.1 or WP_075012511.1 or WP_075014549.1 or WP_075014897.1 or WP_083427512.1 | -
ACACT1r: Acetyl-CoA C-acetyltransferase | 2 Acetyl-CoA <=> Acetoacetyl-CoA + CoA | cytosol | 2.3.1.9 | WP_075012244.1 or WP_075014370.1 or WP_075014720.1 or WP_075015022.1 | -
HACD1: 3-hydroxyacyl-CoA dehydrogenase (acetoacetyl-CoA) | Acetoacetyl-CoA + H+ + NADH <=> (S)-3-Hydroxybutanoyl-CoA + NAD+ | cytosol | 1.1.1.35 | WP_075014377.1 or WP_075015262.1 or WP_083427512.1 | -
HACD1i: 3-hydroxyacyl-CoA dehydrogenase (acetoacetyl-CoA) | (S)-3-Hydroxybutanoyl-CoA + NAD+ => Acetoacetyl-CoA + H+ + NADH | cytosol | 1.1.1.35 | WP_075014584.1 or WP_083427129.1 or WP_083427512.1 | -
KAT1: 3-ketoacyl-CoA thiolase | Acetoacetyl-CoA + CoA => 2 Acetyl-CoA | cytosol | 2.3.1.9 | WP_075012244.1 or WP_075015022.1 | -
ACACT2r: Acetyl-CoA C-acyltransferase (butanoyl-CoA) (r) | Acetyl-CoA + Butanoyl-CoA <=> 3-Oxohexanoyl-CoA + CoA | cytosol | 2.3.1.9 | WP_075012244.1 or WP_075014720.1 or WP_075015022.1 | -
HACD2: 3-hydroxyacyl-CoA dehydrogenase (3-oxohexanoyl-CoA) | 3-Oxohexanoyl-CoA + H+ + NADH <=> (S)-3-Hydroxyhexanoyl-CoA + NAD+ | cytosol | 1.1.1.35 | WP_075014377.1 or WP_075015262.1 or WP_083427512.1 | -
HACD2i: 3-hydroxyacyl-CoA dehydrogenase (3-oxohexanoyl-CoA) | (S)-3-Hydroxyhexanoyl-CoA + NAD+ => 3-Oxohexanoyl-CoA + H+ + NADH | cytosol | 1.1.1.35 | WP_075014584.1 or WP_083427129.1 or WP_083427512.1 | -
ACACT3r: Acetyl-CoA C-acyltransferase (hexanoyl-CoA) (r) | Acetyl-CoA + Hexanoyl-CoA (n-C6:0CoA) <=> 3-Oxooctanoyl-CoA + CoA | cytosol | 2.3.1.9 | WP_075012244.1 or WP_075014720.1 or WP_075015022.1 | -
HACD3: 3-hydroxyacyl-CoA dehydrogenase (3-oxooctanoyl-CoA) | 3-Oxooctanoyl-CoA + H+ + NADH <=> (S)-3-Hydroxyoctanoyl-CoA + NAD+ | cytosol | 1.1.1.35 | WP_075014377.1 or WP_075015262.1 or WP_083427512.1 | -
HACD3i: 3-hydroxyacyl-CoA dehydrogenase (3-oxooctanoyl-CoA) | (S)-3-Hydroxyoctanoyl-CoA + NAD+ => 3-Oxooctanoyl-CoA + H+ + NADH | cytosol | 1.1.1.35 | WP_075014584.1 or WP_083427129.1 or WP_083427512.1 | -
ACACT4r: Acetyl-CoA C-acyltransferase (octanoyl-CoA) (r) | Acetyl-CoA + Octanoyl-CoA (n-C8:0CoA) <=> 3-Oxodecanoyl-CoA + CoA | cytosol | 2.3.1.9 | WP_075012244.1 or WP_075014720.1 or WP_075015022.1 | -
HACD4: 3-hydroxyacyl-CoA dehydrogenase (3-oxodecanoyl-CoA) | 3-Oxodecanoyl-CoA + H+ + NADH <=> (S)-3-Hydroxydecanoyl-CoA + NAD+ | cytosol | 1.1.1.35 | WP_075014377.1 or WP_075015262.1 or WP_083427512.1 | -
ECOAH4: 3-hydroxyacyl-CoA dehydratase (3-hydroxydecanoyl-CoA) | (S)-3-Hydroxydecanoyl-CoA <=> Trans-Dec-2-enoyl-CoA + H2O | cytosol | 4.2.1.74 | WP_075012469.1 or WP_075012511.1 or WP_075014549.1 or WP_075014897.1 or WP_083427512.1 | -
ACOAD4f: Acyl-CoA dehydrogenase (decanoyl-CoA) | Decanoyl-CoA (n-C10:0CoA) + FAD <=> Trans-Dec-2-enoyl-CoA + FADH2 | cytosol | 1.3.99.3 | WP_075012424.1 or WP_075012468.1 or WP_075012564.1 or WP_075013475.1 or WP_075014146.1 or WP_075014711.1 or WP_075015706.1 | -
HACD4i: 3-hydroxyacyl-CoA dehydrogenase (3-oxodecanoyl-CoA) | (S)-3-Hydroxydecanoyl-CoA + NAD+ => 3-Oxodecanoyl-CoA + H+ + NADH | cytosol | 1.1.1.35 | WP_075014584.1 or WP_083427129.1 or WP_083427512.1 | -
ACACT6r: Acetyl-CoA C-acyltransferase (dodecanoyl-CoA) (r) | Acetyl-CoA + Dodecanoyl-CoA (n-C12:0CoA) <=> 3-Oxotetradecanoyl-CoA + CoA | cytosol | 2.3.1.9 | WP_075012244.1 or WP_075014720.1 or WP_075015022.1 | -
HACD6: 3-hydroxyacyl-CoA dehydrogenase (3-oxotetradecanoyl-CoA) | 3-Oxotetradecanoyl-CoA + H+ + NADH <=> (S)-3-Hydroxytetradecanoyl-CoA + NAD+ | cytosol | 1.1.1.35 | WP_075014377.1 or WP_075015262.1 or WP_083427512.1 | -
HACD6i: 3-hydroxyacyl-CoA dehydrogenase (3-oxotetradecanoyl-CoA) | (S)-3-Hydroxytetradecanoyl-CoA + NAD+ => 3-Oxotetradecanoyl-CoA + H+ + NADH | cytosol | 1.1.1.35 | WP_075014584.1 or WP_083427129.1 or WP_083427512.1 | -
ACACT7r: Acetyl-CoA C-acyltransferase (tetradecanoyl-CoA) (r) | Acetyl-CoA + Tetradecanoyl-CoA (n-C14:0CoA) <=> 3-Oxohexadecanoyl-CoA + CoA | cytosol | 2.3.1.9 | WP_075012244.1 or WP_075014720.1 or WP_075015022.1 | -
HACD7: 3-hydroxyacyl-CoA dehydrogenase (3-oxohexadecanoyl-CoA) | 3-Oxohexadecanoyl-CoA + H+ + NADH <=> (S)-3-Hydroxyhexadecanoyl-CoA + NAD+ | cytosol | 1.1.1.35 | WP_075014377.1 or WP_075015262.1 or WP_083427512.1 | -
HACD7i: 3-hydroxyacyl-CoA dehydrogenase (3-oxohexadecanoyl-CoA) | (S)-3-Hydroxyhexadecanoyl-CoA + NAD+ => 3-Oxohexadecanoyl-CoA + H+ + NADH | cytosol | 1.1.1.35 | WP_075014584.1 or WP_083427129.1 or WP_083427512.1 | -
ACACT8r: Acetyl-CoA acyltransferase (hexadecanoyl-CoA), (r) | 3-Oxooctadecanoyl-CoA + CoA <=> Acetyl-CoA + Palmitoyl-CoA (n-C16:0CoA) | cytosol | - | WP_075012244.1 or WP_075014720.1 or WP_075015022.1 | -
ACCOAC: Acetyl-CoA carboxylase | Acetyl-CoA + ATP + Bicarbonate => ADP + H+ + Malonyl-CoA + Phosphate | cytosol | 6.4.1.2 | WP_075012192.1 and WP_075013429.1 | -
MCOATA: Malonyl-CoA-ACP transacylase | Acyl carrier protein + Malonyl-CoA <=> CoA + Malonyl-[acyl-carrier protein] | cytosol | 2.3.1.86 | WP_075013667.1 or WP_083427606.1 or (WP_075013666.1 and WP_083427606.1) | -
C120SN: Fatty acid biosynthesis (n-C12:0) | Acetoacetyl-ACP + 14 H+ + 4 Malonyl-[acyl-carrier protein] + 10 NADPH => 4 Acyl carrier protein + 4 CO2 + Dodecanoyl-ACP (n-C12:0ACP) + 5 H2O + 10 NADP+ | cytosol | - | - | -
ACOATA: Acetyl-CoA ACP transacylase | Acyl carrier protein + Acetyl-CoA <=> Acetyl-ACP + CoA | cytosol | 2.3.1.86 | WP_075011771.1 or WP_075015569.1 or WP_083426999.1 or (WP_075011771.1 and WP_075013666.1) or (WP_075013666.1 and WP_083426999.1) | -
KAS14: Beta-ketoacyl-ACP synthase | Acetyl-ACP + H+ + Malonyl-[acyl-carrier protein] => Acyl carrier protein + Acetoacetyl-ACP + CO2 | cytosol | 2.3.1.86 | WP_075015569.1 or WP_083426999.1 or (WP_075015569.1 and WP_083426999.1) | -
KAS16: 3-hydroxy-myristoyl-ACP synthesis | Dodecanoyl-ACP (n-C12:0ACP) + 2 H+ + Malonyl-[acyl-carrier protein] + NADPH => (R)-3-Hydroxytetradecanoyl-[acyl-carrier protein] + Acyl carrier protein + CO2 + NADP+ | cytosol | - | (WP_075011739.1 and WP_075015569.1) or (WP_075011739.1 and WP_075015569.1 and WP_083426999.1) or (WP_075011772.1 and WP_075015569.1 and WP_083426999.1) | -
KAS15: Beta-ketoacyl-ACP synthase (2) | Acetyl-CoA + H+ + Malonyl-[acyl-carrier protein] => Acetoacetyl-ACP + CO2 + CoA | cytosol | 2.3.1.180 | WP_075011771.1 or WP_075014153.1 or WP_075015569.1 or WP_083426999.1 or (WP_075015569.1 and WP_083426999.1) | -
MACPD: Malonyl-ACP decarboxylase | H+ + Malonyl-[acyl-carrier protein] => Acetyl-ACP + CO2 | cytosol | 4.1.1.87 | WP_075015569.1 or WP_083426999.1 | -
ACACT5r: Acetyl-CoA C-acyltransferase (decanoyl-CoA) (r) | 3-Oxododecanoyl-CoA + CoA => Acetyl-CoA + Decanoyl-CoA (n-C10:0CoA) | cytosol | 2.3.1.9 | WP_075012244.1 or WP_075014720.1 or WP_075015022.1 | -
HACD5: 3-hydroxyacyl-CoA dehydrogenase (3-oxododecanoyl-CoA) | 3-Oxododecanoyl-CoA + H+ + NADH <=> (S)-3-Hydroxydodecanoyl-CoA + NAD+ | cytosol | 1.1.1.35 | WP_075014377.1 or WP_075015262.1 or WP_083427512.1 | -
HACD5i: 3-hydroxyacyl-CoA dehydrogenase (3-oxododecanoyl-CoA) | (S)-3-Hydroxydodecanoyl-CoA + NAD+ => 3-Oxododecanoyl-CoA + H+ + NADH | cytosol | 1.1.1.35 | WP_075014584.1 or WP_083427129.1 or WP_083427512.1 | -
HACD8: 3-hydroxyacyl-CoA dehydrogenase (3-oxooctadecanoyl-CoA), peroxisomal | 3-Oxooctadecanoyl-CoA + H+ + NADH <=> (S)-3-Hydroxyoctadecanoyl-CoA + NAD+ | cytosol | 1.1.1.35 | WP_075014377.1 or WP_075015262.1 or WP_083427512.1 | -
HACD8i: 3-hydroxyacyl-CoA dehydrogenase (3-oxooctadecanoyl-CoA) | (S)-3-Hydroxyoctadecanoyl-CoA + NAD+ => 3-Oxooctadecanoyl-CoA + H+ + NADH | cytosol | 1.1.1.35 | WP_083427129.1 or WP_083427512.1 | -